peptidoglycan maturation (meso-diaminopimelate containing) in an organism or community that the file does not name
Subsystem of output_orthofinder_from_UTI89 (PaulineGHG/aucomana), a genome-scale metabolic model of an organism or community that the file does not name. It holds 4 reactions and 6 genes.

- a nascent peptidoglycan with (L-alanyl-γ-D-glutamyl-meso-2,6-diaminopimeloyl-D-alanyl-D-alanine) pentapeptide + H2O => a nascent peptidoglycan with (L-alanyl-γ-D-glutamyl-meso-2,6-diaminopimeloyl-D-alanine) tetrapeptide + D-alanine in the cytosol. hypothetical protein, encoded by (LF82_0429) or (LF82_0430) or (LF82_0431).
- H2O + a nascent peptidoglycan with (L-alanyl-γ-D-glutamyl-meso-2,6-diaminopimeloyl-D-alanine) tetrapeptide => a nascent peptidoglycan with (L-alanyl-γ-D-glutamyl-meso-2,6-diaminopimelate) tripeptide + D-alanine in the cytosol. muramoyltetrapeptide carboxypeptidase, encoded by LF82_1171.
- a nascent peptidoglycan with (L-alanyl-γ-D-glutamyl-meso-2,6-diaminopimeloyl-D-alanyl-D-alanine) pentapeptide + ditrans,octacis-undecaprenyldiphospho-[(N-acetyl-β-D-glucosaminyl)-(1,4)-]-N-acetyl-α-D-muramoyl-L-alanyl-γ-D-glutamyl-meso-2,6-diaminopimeloyl-D-alanyl-D-alanine => a nascent peptidoglycan with (L-alanyl-γ-D-glutamyl-meso-2,6-diaminopimeloyl-D-alanyl-D-alanine) pentapeptide + di-trans,octa-cis-undecaprenyl diphosphate in the cytosol. monofunctional biosynthetic peptidoglycan transglycosylase, encoded by (LF82_1405) or (LF82_1390).
- a peptidoglycan with (L-alanyl-γ-D-glutamyl-meso-2,6-diaminopimeloyl-D-alanine) tetrapeptide + a nascent peptidoglycan with (L-alanyl-γ-D-glutamyl-meso-2,6-diaminopimeloyl-D-alanyl-D-alanine) pentapeptide => a nascent peptidoglycan with D,D cross-links (meso-diaminopimelate containing) + D-alanine in the cytosol. peptidoglycan transpeptidase (Gram-negative bacteria), encoded by (LF82_0429) or (LF82_0430) or (LF82_0431).

Genes: LF82_0429, LF82_0430, LF82_0431, LF82_1405, LF82_1390, LF82_1171